# Biosynthesis of secondary metabolites - Lupinus angustifolius (narrow-leaved blue lupine) (part 2 of 6)
KEGG pathway lang01110
Organism: Lupinus angustifolius (narrow-leaved blue lupine) (Eukaryotes > Plants > Eudicots > Pea family)
Genes are placed on KEGG's reference pathway by orthology. The organism may not use every step.

## Riboflavin biosynthesis, plants and bacteria, GTP => riboflavin/FMN/FAD (module M00125, complete in this genome)
Step 4: 5-Amino-6-(5'-phospho-D-ribitylamino)uracil <=> 5-Amino-6-(1-D-ribitylamino)uracil. 5-Amino-6-(5'-phospho-D-ribitylamino)uracil + H2O <=> 5-Amino-6-(1-D-ribitylamino)uracil + Orthophosphate (R07280, EC 3.1.3.104). Catalysed by FMN hydrolase / 5-amino-6-(5-phospho-D-ribitylamino)uracil phosphatase: 109359336; 5-amino-6-(5-phospho-D-ribitylamino)uracil phosphatase: 109332989, 109349963.
Step 5: New starting compound: D-Ribulose 5-phosphate <=> L-3,4-Dihydroxybutan-2-one 4-phosphate. D-Ribulose 5-phosphate <=> L-3,4-Dihydroxybutan-2-one 4-phosphate + Formate (R07281, EC 4.1.99.12). Catalysed by 3,4-dihydroxy 2-butanone 4-phosphate synthase / GTP cyclohydrolase II: 109334642, 109349267, 109358250.
Step 6: 5-Amino-6-(1-D-ribitylamino)uracil + L-3,4-Dihydroxybutan-2-one 4-phosphate <=> 6,7-Dimethyl-8-(D-ribityl)lumazine. 5-Amino-6-(1-D-ribitylamino)uracil + L-3,4-Dihydroxybutan-2-one 4-phosphate <=> 6,7-Dimethyl-8-(D-ribityl)lumazine + 2 H2O + Orthophosphate (R04457, EC 2.5.1.78). Catalysed by 6,7-dimethyl-8-ribityllumazine synthase: 109340117, 109351090.
Step 7: 6,7-Dimethyl-8-(D-ribityl)lumazine <=> Riboflavin. 2 6,7-Dimethyl-8-(D-ribityl)lumazine <=> Riboflavin + 5-Amino-6-(1-D-ribitylamino)uracil (R00066, EC 2.5.1.9). Catalysed by riboflavin synthase: 109351831.
Step 8: Riboflavin <=> FMN. ATP + Riboflavin <=> ADP + FMN (R00549, EC 2.7.1.26). Catalysed by riboflavin kinase / FMN hydrolase: 109338631, 109338859, 109339004.
Step 9: FMN <=> FAD. ATP + FMN <=> Diphosphate + FAD (R00161, EC 2.7.7.2). Catalysed by FAD synthetase: 109346533.

## C5 isoprenoid biosynthesis, non-mevalonate pathway (module M00096, complete in this genome)
Step 1: D-Glyceraldehyde 3-phosphate + Pyruvate <=> 1-Deoxy-D-xylulose 5-phosphate. Pyruvate + D-Glyceraldehyde 3-phosphate <=> 1-Deoxy-D-xylulose 5-phosphate + CO2 (R05636, EC 2.2.1.7). Catalysed by 1-deoxy-D-xylulose-5-phosphate synthase: 109329980, 109331383, 109333070, 109333071, 109342672, 109343717, 109349130, 109353068.
Step 2: 1-Deoxy-D-xylulose 5-phosphate <=> 2-C-Methyl-D-erythritol 4-phosphate. 2-C-Methyl-D-erythritol 4-phosphate + NADP+ <=> 1-Deoxy-D-xylulose 5-phosphate + NADPH + H+ (R05688, EC 1.1.1.267). Catalysed by 1-deoxy-D-xylulose-5-phosphate reductoisomerase: 109351900, 109357425, 109362493, 109362650.
Step 3: 2-C-Methyl-D-erythritol 4-phosphate <=> 4-(Cytidine 5'-diphospho)-2-C-methyl-D-erythritol. 2-C-Methyl-D-erythritol 4-phosphate + CTP <=> 4-(Cytidine 5'-diphospho)-2-C-methyl-D-erythritol + Diphosphate (R05633, EC 2.7.7.60). Catalysed by 2-C-methyl-D-erythritol 4-phosphate cytidylyltransferase: 109362150.
Step 4: 4-(Cytidine 5'-diphospho)-2-C-methyl-D-erythritol <=> 2-Phospho-4-(cytidine 5'-diphospho)-2-C-methyl-D-erythritol. 4-(Cytidine 5'-diphospho)-2-C-methyl-D-erythritol + ATP <=> 2-Phospho-4-(cytidine 5'-diphospho)-2-C-methyl-D-erythritol + ADP (R05634, EC 2.7.1.148). Catalysed by 4-diphosphocytidyl-2-C-methyl-D-erythritol kinase: 109328894, 109346032.
Step 5: 2-Phospho-4-(cytidine 5'-diphospho)-2-C-methyl-D-erythritol <=> 2-C-Methyl-D-erythritol 2,4-cyclodiphosphate. 2-Phospho-4-(cytidine 5'-diphospho)-2-C-methyl-D-erythritol <=> 2-C-Methyl-D-erythritol 2,4-cyclodiphosphate + CMP (R05637, EC 4.6.1.12). Catalysed by 2-C-methyl-D-erythritol 2,4-cyclodiphosphate synthase: 109331545.
Step 6: 2-C-Methyl-D-erythritol 2,4-cyclodiphosphate <=> 1-Hydroxy-2-methyl-2-butenyl 4-diphosphate. 2-C-Methyl-D-erythritol 2,4-cyclodiphosphate + 2 Reduced ferredoxin <=> 1-Hydroxy-2-methyl-2-butenyl 4-diphosphate + H2O + 2 Oxidized ferredoxin (R08689, EC 1.17.7.1). Catalysed by (E)-4-hydroxy-3-methylbut-2-enyl-diphosphate synthase: 109351023, 109351646, 109358675. Alternatively: 1-Hydroxy-2-methyl-2-butenyl 4-diphosphate + H2O + Oxidized flavodoxin <=> 2-C-Methyl-D-erythritol 2,4-cyclodiphosphate + Reduced flavodoxin (R10859, EC 1.17.7.3). Catalysed by (E)-4-hydroxy-3-methylbut-2-enyl-diphosphate synthase: 109351023, 109351646, 109358675.
Step 7: 1-Hydroxy-2-methyl-2-butenyl 4-diphosphate <=> Isopentenyl diphosphate. 1-Hydroxy-2-methyl-2-butenyl 4-diphosphate + 2 Reduced ferredoxin + 2 H+ <=> Isopentenyl diphosphate + 2 Oxidized ferredoxin + H2O (R05884, EC 1.17.7.4). Catalysed by 4-hydroxy-3-methylbut-2-en-1-yl diphosphate reductase: 109325339, 109351515.
Step 8: Isopentenyl diphosphate <=> Dimethylallyl diphosphate (R01123, EC 5.3.3.2). Catalysed by isopentenyl-diphosphate Delta-isomerase: 109326898, 109334991, 109338440, 109338681, 109345372, 109352661, 109356273.

## Lysine biosynthesis, DAP aminotransferase pathway, aspartate => lysine (module M00527, complete in this genome)
Step 1: L-Aspartate <=> 4-Phospho-L-aspartate. ATP + L-Aspartate <=> ADP + 4-Phospho-L-aspartate (R00480, EC 2.7.2.4). Catalysed by aspartate kinase: 109335727, 109338151, 109347487; bifunctional aspartokinase / homoserine dehydrogenase 1: 109339618, 109340376.
Step 2: 4-Phospho-L-aspartate <=> L-Aspartate 4-semialdehyde. L-Aspartate 4-semialdehyde + Orthophosphate + NADP+ <=> 4-Phospho-L-aspartate + NADPH + H+ (R02291, EC 1.2.1.11). Catalysed by aspartate-semialdehyde dehydrogenase: 109330580, 109333390, 109349721.
Step 3: L-Aspartate 4-semialdehyde <=> (2S,4S)-4-Hydroxy-2,3,4,5-tetrahydrodipicolinate. L-Aspartate 4-semialdehyde + Pyruvate <=> (2S,4S)-4-Hydroxy-2,3,4,5-tetrahydrodipicolinate + H2O (R10147, EC 4.3.3.7). Catalysed by 4-hydroxy-tetrahydrodipicolinate synthase: 109325285, 109325286, 109338664, 109348036, 109350518.
Step 4: (2S,4S)-4-Hydroxy-2,3,4,5-tetrahydrodipicolinate <=> 2,3,4,5-Tetrahydrodipicolinate. 2,3,4,5-Tetrahydrodipicolinate + NAD+ + H2O <=> (2S,4S)-4-Hydroxy-2,3,4,5-tetrahydrodipicolinate + NADH + H+ (R04198, EC 1.17.1.8). Catalysed by 4-hydroxy-tetrahydrodipicolinate reductase: 109355895, 109359974. Alternatively: 2,3,4,5-Tetrahydrodipicolinate + NADP+ + H2O <=> (2S,4S)-4-Hydroxy-2,3,4,5-tetrahydrodipicolinate + NADPH + H+ (R04199, EC 1.17.1.8). Catalysed by 4-hydroxy-tetrahydrodipicolinate reductase: 109355895, 109359974.
Step 5: 2,3,4,5-Tetrahydrodipicolinate <=> LL-2,6-Diaminoheptanedioate. LL-2,6-Diaminoheptanedioate + 2-Oxoglutarate <=> 2,3,4,5-Tetrahydrodipicolinate + L-Glutamate + H2O (R07613, EC 2.6.1.83). Catalysed by LL-diaminopimelate aminotransferase: 109330293, 109331356, 109332967, 109341666, 109349302, 109349303.
Step 6: LL-2,6-Diaminoheptanedioate <=> meso-2,6-Diaminoheptanedioate (R02735, EC 5.1.1.7). Catalysed by diaminopimelate epimerase: 109348414.
Step 7: meso-2,6-Diaminoheptanedioate <=> L-Lysine. meso-2,6-Diaminoheptanedioate <=> L-Lysine + CO2 (R00451, EC 4.1.1.20). Catalysed by diaminopimelate decarboxylase: 109334560, 109338484.

## Ascorbate biosynthesis, plants, fructose-6P => ascorbate (module M00114, complete in this genome)
Step 1: D-Fructose 6-phosphate <=> D-Mannose 6-phosphate. D-Mannose 6-phosphate <=> D-Fructose 6-phosphate (R00772, EC 5.3.1.8). Catalysed by mannose-6-phosphate isomerase: 109329637.
Step 2: D-Mannose 6-phosphate <=> D-Mannose 1-phosphate (R01818, EC 5.4.2.8). Catalysed by phosphomannomutase: 109334882.
Step 3: D-Mannose 1-phosphate <=> GDP-mannose. GTP + D-Mannose 1-phosphate <=> Diphosphate + GDP-mannose (R00885, EC 2.7.7.13). Catalysed by mannose-1-phosphate guanylyltransferase: 109329793, 109340066, 109345099, 109347308, 109354698, 109357502, 109360287.
Step 4: GDP-mannose <=> GDP-L-galactose (R00889, EC 5.1.3.18). Catalysed by GDP-D-mannose 3', 5'-epimerase: 109336358, 109354284.
Step 5: GDP-L-galactose <=> beta-L-Galactose 1-phosphate. GDP-L-galactose + D-Mannose 1-phosphate <=> beta-L-Galactose 1-phosphate + GDP-mannose (R07678, EC 2.7.7.69). Catalysed by GDP-L-galactose phosphorylase: 109330267, 109338702, 109361102.
Step 6: beta-L-Galactose 1-phosphate <=> L-Galactose. beta-L-Galactose 1-phosphate + H2O <=> L-Galactose + Orthophosphate (R07674, EC 3.1.3.93). Catalysed by inositol-phosphate phosphatase / L-galactose 1-phosphate phosphatase: 109334908, 109362898; inositol-phosphate phosphatase / L-galactose 1-phosphate phosphatase / histidinol-phosphatase: 109327793.
Step 7: L-Galactose <=> L-Galactono-1,4-lactone. L-Galactose + NAD+ <=> L-Galactono-1,4-lactone + NADH + H+ (R07675, EC 1.1.1.316). Catalysed by L-galactose dehydrogenase: 109331942.
Step 8: L-Galactono-1,4-lactone <=> Ascorbate. L-Galactono-1,4-lactone + 2 Ferricytochrome c <=> Ascorbate + 2 Ferrocytochrome c + 2 H+ (R00640, EC 1.3.2.3). Catalysed by L-galactono-1,4-lactone dehydrogenase: 109336341.

## Gibberellin A12 biosynthesis, plants, GAPP => GA12 (module M00927, complete in this genome)
Step 1: Geranylgeranyl diphosphate <=> ent-Copalyl diphosphate (R02068, EC 5.5.1.13). Catalysed by ent-copalyl diphosphate synthase: 109333831, 109334928.
Step 2: ent-Copalyl diphosphate <=> ent-Kaurene. ent-Copalyl diphosphate <=> ent-Kaurene + Diphosphate (R05092, EC 4.2.3.19). Catalysed by ent-kaurene synthase: 109356576.
Step 3: ent-Kaurene <=> Kaur-16-en-18-ol. ent-Kaurene + [Reduced NADPH---hemoprotein reductase] + Oxygen <=> Kaur-16-en-18-ol + [Oxidized NADPH---hemoprotein reductase] + H2O (R06291, EC 1.14.14.86). Catalysed by ent-kaurene oxidase: 109337304, 109337306, 109350784.
Step 4: Kaur-16-en-18-ol <=> Kaur-16-en-18-al. Kaur-16-en-18-ol + [Reduced NADPH---hemoprotein reductase] + Oxygen <=> Kaur-16-en-18-al + [Oxidized NADPH---hemoprotein reductase] + 2 H2O (R06292, EC 1.14.14.86). Catalysed by ent-kaurene oxidase: 109337304, 109337306, 109350784.
Step 5: Kaur-16-en-18-al <=> Kaur-16-en-18-oic acid. Kaur-16-en-18-al + [Reduced NADPH---hemoprotein reductase] + Oxygen <=> Kaur-16-en-18-oic acid + [Oxidized NADPH---hemoprotein reductase] + H2O (R06293, EC 1.14.14.86). Catalysed by ent-kaurene oxidase: 109337304, 109337306, 109350784.
Step 6: Kaur-16-en-18-oic acid <=> ent-7alpha-Hydroxykaur-16-en-19-oic acid. Kaur-16-en-18-oic acid + [Reduced NADPH---hemoprotein reductase] + Oxygen <=> ent-7alpha-Hydroxykaur-16-en-19-oic acid + [Oxidized NADPH---hemoprotein reductase] + H2O (R06294, EC 1.14.14.107). Catalysed by ent-kaurenoic acid monooxygenase: 109330360, 109330361, 109332646, 109333650, 109341805, 109350837.
Step 7: ent-7alpha-Hydroxykaur-16-en-19-oic acid <=> Gibberellin A12 aldehyde. ent-7alpha-Hydroxykaur-16-en-19-oic acid + [Reduced NADPH---hemoprotein reductase] + Oxygen <=> Gibberellin A12 aldehyde + [Oxidized NADPH---hemoprotein reductase] + 2 H2O (R06295, EC 1.14.14.107). Catalysed by ent-kaurenoic acid monooxygenase: 109330360, 109330361, 109332646, 109333650, 109341805, 109350837.
Step 8: Gibberellin A12 aldehyde <=> Gibberellin A12. Gibberellin A12 aldehyde + [Reduced NADPH---hemoprotein reductase] + Oxygen <=> Gibberellin A12 + [Oxidized NADPH---hemoprotein reductase] + H2O (R06297, EC 1.14.14.107). Catalysed by ent-kaurenoic acid monooxygenase: 109330360, 109330361, 109332646, 109333650, 109341805, 109350837.

## Gibberellin A4/A1 biosynthesis, plants, GA12/GA53 => GA4/GA1 (module M00928, complete in this genome)
Step 1: Gibberellin A12 <=> Gibberellin A15 open lactone. Gibberellin A12 + 2-Oxoglutarate + Oxygen <=> Gibberellin A15 open lactone + Succinate + CO2 (R06322, EC 1.14.11.12). Catalysed by gibberellin-44 dioxygenase: 109327592, 109340195, 109346823, 109352301, 109357467, 109359575, 109361847.
Step 2: Gibberellin A15 open lactone <=> Gibberellin A24. Gibberellin A15 open lactone + 2-Oxoglutarate + Oxygen <=> Gibberellin A24 + Succinate + CO2 + H2O (R06323, EC 1.14.11.12). Catalysed by gibberellin-44 dioxygenase: 109327592, 109340195, 109346823, 109352301, 109357467, 109359575, 109361847.
Step 3: Gibberellin A24 <=> Gibberellin A9. Gibberellin A24 <=> Gibberellin A9 + CO2 (R06326, EC 1.14.11.12). Catalysed by gibberellin-44 dioxygenase: 109327592, 109340195, 109346823, 109352301, 109357467, 109359575, 109361847.
Step 4: Gibberellin A9 <=> Gibberellin A4. Gibberellin A9 + 2-Oxoglutarate + Oxygen <=> Gibberellin A4 + Succinate + CO2 (R06336, EC 1.14.11.15). Catalysed by gibberellin 3beta-dioxygenase: 109350722, 109351194, 109358165, 109361654.
Step 5: New starting compound: Gibberellin A53 <=> Gibberellin A44 diacid. Gibberellin A53 + 2-Oxoglutarate + Oxygen <=> Gibberellin A44 diacid + Succinate + CO2 (R05097, EC 1.14.11.12). Catalysed by gibberellin-44 dioxygenase: 109327592, 109340195, 109346823, 109352301, 109357467, 109359575, 109361847.
Step 6: Gibberellin A44 diacid <=> Gibberellin A19. Gibberellin A44 diacid + 2-Oxoglutarate + Oxygen <=> Gibberellin A19 + Succinate + CO2 + H2O (R03806, EC 1.14.11.12). Catalysed by gibberellin-44 dioxygenase: 109327592, 109340195, 109346823, 109352301, 109357467, 109359575, 109361847.
Step 7: Gibberellin A19 <=> Gibberellin A20. Gibberellin A19 + 2 2-Oxoglutarate + 2 Oxygen <=> Gibberellin A20 + 3 CO2 + 2 Succinate + H2O (R03807, EC 1.14.11.12). Catalysed by gibberellin-44 dioxygenase: 109327592, 109340195, 109346823, 109352301, 109357467, 109359575, 109361847.
Step 8: Gibberellin A20 <=> Gibberellin A1. Gibberellin A20 + 2-Oxoglutarate + Oxygen <=> Gibberellin A1 + Succinate + CO2 (R03009, EC 1.14.11.15). Catalysed by gibberellin 3beta-dioxygenase: 109350722, 109351194, 109358165, 109361654.

## Shikimate pathway, phosphoenolpyruvate + erythrose-4P => chorismate (module M00022, complete in this genome)
Step 1: Phosphoenolpyruvate + D-Erythrose 4-phosphate <=> 2-Dehydro-3-deoxy-D-arabino-heptonate 7-phosphate. Phosphoenolpyruvate + D-Erythrose 4-phosphate + H2O <=> 2-Dehydro-3-deoxy-D-arabino-heptonate 7-phosphate + Orthophosphate (R01826, EC 2.5.1.54). Catalysed by 3-deoxy-7-phosphoheptulonate synthase: 109329697, 109338229, 109339734, 109340703, 109345668.
Step 2: 2-Dehydro-3-deoxy-D-arabino-heptonate 7-phosphate <=> 3-Dehydroquinate. 2-Dehydro-3-deoxy-D-arabino-heptonate 7-phosphate <=> 3-Dehydroquinate + Orthophosphate (R03083, EC 4.2.3.4). Catalysed by 3-dehydroquinate synthase: 109331062, 109348735.
Step 3: 3-Dehydroquinate <=> 3-Dehydroshikimate. 3-Dehydroquinate <=> 3-Dehydroshikimate + H2O (R03084, EC 4.2.1.10). Catalysed by 3-dehydroquinate dehydratase / shikimate dehydrogenase: 109332542, 109339005.
Step 4: 3-Dehydroshikimate <=> Shikimate. Shikimate + NADP+ <=> 3-Dehydroshikimate + NADPH + H+ (R02413, EC 1.1.1.25). Catalysed by 3-dehydroquinate dehydratase / shikimate dehydrogenase: 109332542, 109339005.
Step 5: Shikimate <=> Shikimate 3-phosphate. ATP + Shikimate <=> ADP + Shikimate 3-phosphate (R02412, EC 2.7.1.71). Catalysed by shikimate kinase: 109359170, 109361468, 109362308.
Step 6: Shikimate 3-phosphate <=> 5-O-(1-Carboxyvinyl)-3-phosphoshikimate. Phosphoenolpyruvate + Shikimate 3-phosphate <=> Orthophosphate + 5-O-(1-Carboxyvinyl)-3-phosphoshikimate (R03460, EC 2.5.1.19). Catalysed by 3-phosphoshikimate 1-carboxyvinyltransferase: 109350397, 109362677.
Step 7: 5-O-(1-Carboxyvinyl)-3-phosphoshikimate <=> Chorismate. 5-O-(1-Carboxyvinyl)-3-phosphoshikimate <=> Chorismate + Orthophosphate (R01714, EC 4.2.3.5). Catalysed by chorismate synthase: 109335778, 109346690.

## Castasterone biosynthesis, plants, campesterol => castasterone (module M00371, complete in this genome)
Step 1: Campesterol <=> 22alpha-Hydroxy-campesterol. Campesterol + Oxygen + [Reduced NADPH---hemoprotein reductase] <=> 22alpha-Hydroxy-campesterol + [Oxidized NADPH---hemoprotein reductase] + H2O (R07445, EC 1.14.14.178). Catalysed by steroid 22S-hydroxylase: 109331920, 109348687; steroid 22S-hydroxylase: 109350644.
Step 2: 22alpha-Hydroxy-campesterol <=> (22S)-22-Hydroxycampest-4-en-3-one. 22alpha-Hydroxy-campesterol + [Reduced NADPH---hemoprotein reductase] + Oxygen <=> (22S)-22-Hydroxycampest-4-en-3-one + [Oxidized NADPH---hemoprotein reductase] + 2 H2O (R07446, EC 1.14.19.79). Catalysed by 3beta,22alpha-dihydroxysteroid 3-dehydrogenase: 109338900, 109345069.
Step 3: (22S)-22-Hydroxycampest-4-en-3-one <=> 22alpha-Hydroxy-5alpha-campestan-3-one. (22S)-22-Hydroxycampest-4-en-3-one + NADPH + H+ <=> 22alpha-Hydroxy-5alpha-campestan-3-one + NADP+ (R07447, EC 1.3.1.22). Catalysed by steroid 5-alpha-reductase: 109360730.
Step 4: 22alpha-Hydroxy-5alpha-campestan-3-one <=> 3-Dehydro-6-deoxoteasterone. 22alpha-Hydroxy-5alpha-campestan-3-one + [Reduced NADPH---hemoprotein reductase] + Oxygen <=> 3-Dehydro-6-deoxoteasterone + [Oxidized NADPH---hemoprotein reductase] + H2O (R07791, EC 1.14.14.147). Catalysed by 3-epi-6-deoxocathasterone 23-monooxygenase: 109348710; 3-epi-6-deoxocathasterone 23-monooxygenase: 109358278.
Step 5: 3-Dehydro-6-deoxoteasterone => 6-Deoxotyphasterol. Reaction R07473. No gene is listed for this step.
Step 6: 6-Deoxotyphasterol <=> 6-Deoxocastasterone. 6-Deoxotyphasterol + NADPH + H+ + Oxygen <=> 6-Deoxocastasterone + NADP+ + H2O (R07474, EC 1.14.-.-). Catalysed by typhasterol/6-deoxotyphasterol 2alpha-hydroxylase: 109340659.
Step 7: 6-Deoxocastasterone <=> 6alpha-Hydroxycastasterone. 6-Deoxocastasterone + Oxygen + [Reduced NADPH---hemoprotein reductase] <=> 6alpha-Hydroxycastasterone + H2O + [Oxidized NADPH---hemoprotein reductase] (R07450, EC 1.14.14.179). Catalysed by brassinosteroid 6-oxygenase: 109330371, 109335133, 109347392, 109359433, 109359685, 109360156.
Step 8: 6alpha-Hydroxycastasterone <=> Castasterone. 6alpha-Hydroxycastasterone + Oxygen + [Reduced NADPH---hemoprotein reductase] <=> Castasterone + 2 H2O + [Oxidized NADPH---hemoprotein reductase] (R07451, EC 1.14.14.179). Catalysed by brassinosteroid 6-oxygenase: 109330371, 109335133, 109347392, 109359433, 109359685, 109360156.

## C5 isoprenoid biosynthesis, mevalonate pathway (module M00095, complete in this genome)
Step 1: Acetyl-CoA <=> Acetoacetyl-CoA. 2 Acetyl-CoA <=> CoA + Acetoacetyl-CoA (R00238, EC 2.3.1.16, 2.3.1.9). Catalysed by acetyl-CoA C-acetyltransferase: 109341477, 109357176; acetyl-CoA acyltransferase 1: 109336314, 109338708, 109339747, 109351610, 109362222.
Step 2: Acetoacetyl-CoA + Acetyl-CoA <=> (S)-3-Hydroxy-3-methylglutaryl-CoA. (S)-3-Hydroxy-3-methylglutaryl-CoA + CoA <=> Acetyl-CoA + H2O + Acetoacetyl-CoA (R01978, EC 2.3.3.10). Catalysed by hydroxymethylglutaryl-CoA synthase: 109331316, 109349997.
Step 3: (S)-3-Hydroxy-3-methylglutaryl-CoA <=> (R)-Mevalonate. (R)-Mevalonate + CoA + 2 NADP+ <=> (S)-3-Hydroxy-3-methylglutaryl-CoA + 2 NADPH + 2 H+ (R02082, EC 1.1.1.34). Catalysed by hydroxymethylglutaryl-CoA reductase (NADPH): 109331148, 109332949, 109333207, 109340936, 109348976, 109360654.
Step 4: (R)-Mevalonate <=> (R)-5-Phosphomevalonate. ATP + (R)-Mevalonate <=> ADP + (R)-5-Phosphomevalonate (R02245, EC 2.7.1.36). Catalysed by mevalonate kinase: 109332581.
Step 5: (R)-5-Phosphomevalonate <=> (R)-5-Diphosphomevalonate. ATP + (R)-5-Phosphomevalonate <=> ADP + (R)-5-Diphosphomevalonate (R03245, EC 2.7.4.2). Catalysed by phosphomevalonate kinase: 109341747.
Step 6: (R)-5-Diphosphomevalonate <=> Isopentenyl diphosphate. ATP + (R)-5-Diphosphomevalonate <=> ADP + Orthophosphate + Isopentenyl diphosphate + CO2 (R01121, EC 4.1.1.33). Catalysed by diphosphomevalonate decarboxylase: 109336098, 109346304, 109354374.
Step 7: Isopentenyl diphosphate <=> Dimethylallyl diphosphate. Reaction R01123 (109326898, 109334991, 109338440, 109338681, 109345372, 109352661, 109356273), as in step 8 of module M00096.

## Tryptophan biosynthesis, chorismate => tryptophan (module M00023, complete in this genome)
Step 1: Chorismate <=> Anthranilate. Chorismate + Ammonia <=> Anthranilate + Pyruvate + H2O (R00985, EC 4.1.3.27). Catalysed by anthranilate synthase component I: 109335951, 109345074; anthranilate synthase component II: 109351276, 109361459. Alternatively: Chorismate + L-Glutamine <=> Anthranilate + Pyruvate + L-Glutamate (R00986, EC 4.1.3.27). Catalysed by anthranilate synthase component I: 109335951, 109345074; anthranilate synthase component II: 109351276, 109361459.
Step 2: Anthranilate <=> N-(5-Phospho-D-ribosyl)anthranilate. N-(5-Phospho-D-ribosyl)anthranilate + Diphosphate <=> Anthranilate + 5-Phospho-alpha-D-ribose 1-diphosphate (R01073, EC 2.4.2.18). Catalysed by anthranilate phosphoribosyltransferase: 109328451.
Step 3: N-(5-Phospho-D-ribosyl)anthranilate <=> 1-(2-Carboxyphenylamino)-1-deoxy-D-ribulose 5-phosphate (R03509, EC 5.3.1.24). Catalysed by phosphoribosylanthranilate isomerase: 109328706.
Step 4: 1-(2-Carboxyphenylamino)-1-deoxy-D-ribulose 5-phosphate <=> Indoleglycerol phosphate. 1-(2-Carboxyphenylamino)-1-deoxy-D-ribulose 5-phosphate <=> Indoleglycerol phosphate + CO2 + H2O (R03508, EC 4.1.1.48). Catalysed by indole-3-glycerol phosphate synthase: 109340638, 109360482.
Step 5: Indoleglycerol phosphate <=> L-Tryptophan. L-Serine + Indoleglycerol phosphate <=> L-Tryptophan + D-Glyceraldehyde 3-phosphate + H2O (R02722, EC 4.2.1.20). Catalysed by tryptophan synthase alpha chain: 109357459; tryptophan synthase beta chain: 109334507, 109348531, 109350905; tryptophan synthase beta chain: 109336496.

## Glyoxylate cycle (module M00012, complete in this genome)
Step 1: Acetyl-CoA + Oxaloacetate <=> Citrate. Citrate + CoA <=> Acetyl-CoA + H2O + Oxaloacetate (R00351, EC 2.3.3.1). Catalysed by citrate synthase: 109334204, 109341848, 109347953, 109360656.
Step 2: Citrate <=> cis-Aconitate. Citrate <=> cis-Aconitate + H2O (R01325, EC 4.2.1.3). Catalysed by aconitate hydratase: 109325325, 109331209, 109332798, 109348758, 109351770, 109355215, 109358767, 109361374.
Step 3: cis-Aconitate <=> Isocitrate. Isocitrate <=> cis-Aconitate + H2O (R01900, EC 4.2.1.3). Catalysed by aconitate hydratase: 109325325, 109331209, 109332798, 109348758, 109351770, 109355215, 109358767, 109361374.
Step 4: Isocitrate <=> Glyoxylate. Isocitrate <=> Succinate + Glyoxylate (R00479, EC 4.1.3.1). Catalysed by isocitrate/methylisocitrate lyase: 109351782, 109353726.
Step 5: Acetyl-CoA + Glyoxylate <=> (S)-Malate. (S)-Malate + CoA <=> Acetyl-CoA + H2O + Glyoxylate (R00472, EC 2.3.3.9). Catalysed by malate synthase: 109361973.
Step 6: (S)-Malate <=> Oxaloacetate. (S)-Malate + NAD+ <=> Oxaloacetate + NADH + H+ (R00342, EC 1.1.1.37). Catalysed by malate dehydrogenase: 109336136, 109352422, MDH1 (109354253), 109361643; malate dehydrogenase: 109325790, 109331358, 109333497, 109344124, 109348842, 109351934, 109355090, 109362260.

## Threonine biosynthesis, aspartate => homoserine => threonine (module M00018, complete in this genome)
Step 1: L-Aspartate <=> 4-Phospho-L-aspartate. Reaction R00480 (109335727, 109338151, 109347487, 109339618, 109340376), as in step 1 of module M00527.
Step 2: 4-Phospho-L-aspartate <=> L-Aspartate 4-semialdehyde. Reaction R02291 (109330580, 109333390, 109349721), as in step 2 of module M00527.
Step 3: L-Aspartate 4-semialdehyde <=> L-Homoserine. L-Homoserine + NAD+ <=> L-Aspartate 4-semialdehyde + NADH + H+ (R01773, EC 1.1.1.3). Catalysed by bifunctional aspartokinase / homoserine dehydrogenase 1: 109339618, 109340376. Alternatively: L-Homoserine + NADP+ <=> L-Aspartate 4-semialdehyde + NADPH + H+ (R01775, EC 1.1.1.3). Catalysed by bifunctional aspartokinase / homoserine dehydrogenase 1: 109339618, 109340376.
Step 4: L-Homoserine <=> O-Phospho-L-homoserine. ATP + L-Homoserine <=> ADP + O-Phospho-L-homoserine (R01771, EC 2.7.1.39). Catalysed by homoserine kinase: 109350687.
Step 5: O-Phospho-L-homoserine <=> L-Threonine. O-Phospho-L-homoserine + H2O <=> L-Threonine + Orthophosphate (R01466, EC 4.2.3.1). Catalysed by threonine synthase: 109351274, 109356200, 109358638, 109362390.

## Flavanone biosynthesis, phenylalanine => naringenin (module M00137, complete in this genome)
Step 1: L-Phenylalanine <=> trans-Cinnamate. Reaction R00697 (109325320, 109328047, 109331561, 109347601, 109348378, 109353417, 109356621), as in step 1 of module M00039.
Step 2: trans-Cinnamate <=> 4-Coumarate. Reaction R02253 (109330369, 109339369, 109354385), as in step 2 of module M00039.
Step 3: 4-Coumarate <=> p-Coumaroyl-CoA. Reaction R01616 (109328510, 109331675, 109335030, 109342759, 109346995, 109346999, 109347438, 109348566, 109350308, 109351400, 109351401, 109355308, 109355450, 109362706), as in step 4 of module M00039.
Step 4: p-Coumaroyl-CoA <=> Naringenin chalcone. p-Coumaroyl-CoA + 3 Malonyl-CoA <=> Naringenin chalcone + 4 CoA + 3 CO2 (R01613, EC 2.3.1.74). Catalysed by chalcone synthase: 109331133, 109331134, 109332844, 109335721, 109337741, 109339338, 109348568, 109355565, 109355884, 109362511.
Step 5: Naringenin chalcone <=> Naringenin. Naringenin <=> Naringenin chalcone (R02446, EC 5.5.1.6). Catalysed by chalcone isomerase: 109328700, 109335996, 109343449, 109346509.

## Abscisic acid biosynthesis, plants, 9'-cis-neoxanthin/9-cis-violaxanthin => abscisic acid (module M00372, complete in this genome)
Step 1: 9'-cis-Neoxanthin <=> Xanthoxin. 9'-cis-Neoxanthin + Oxygen <=> Xanthoxin + C25-Allenic-apo-aldehyde (R06952, EC 1.13.11.51). Catalysed by 9-cis-epoxycarotenoid dioxygenase: 109333123, 109334878, 109348052, 109359536, 109361488.
Step 2: New starting compound: 9-cis-Violaxanthin <=> Xanthoxin. 9-cis-Violaxanthin + Oxygen <=> Xanthoxin + C25-Epoxy-apo-aldehyde (R06953, EC 1.13.11.51). Catalysed by 9-cis-epoxycarotenoid dioxygenase: 109333123, 109334878, 109348052, 109359536, 109361488.
Step 3: Xanthoxin <=> Abscisic aldehyde. Xanthoxin + NAD+ <=> Abscisic aldehyde + NADH + H+ (R06954, EC 1.1.1.288). Catalysed by xanthoxin dehydrogenase: 109335868.
Step 4: Abscisic aldehyde <=> Abscisate. Abscisic aldehyde + H2O + Oxygen <=> Abscisate + Hydrogen peroxide (R06957, EC 1.2.3.14). Catalysed by abscisic-aldehyde oxidase: 109340880, 109356785.

## Leucine biosynthesis, 2-oxoisovalerate => 2-oxoisocaproate (module M00432, complete in this genome)
Step 1: 3-Methyl-2-oxobutanoic acid + Acetyl-CoA <=> alpha-Isopropylmalate. alpha-Isopropylmalate + CoA <=> Acetyl-CoA + 3-Methyl-2-oxobutanoic acid + H2O (R01213, EC 2.3.3.13). Catalysed by 2-isopropylmalate synthase: 109346484, 109359871, 109361262.
Step 2: alpha-Isopropylmalate <=> (2R,3S)-3-Isopropylmalate. alpha-Isopropylmalate <=> 2-Isopropylmaleate + H2O (R03968, EC 4.2.1.33). Catalysed by 3-isopropylmalate/(R)-2-methylmalate dehydratase large subunit: 109329038, 109340393, 109340669; 3-isopropylmalate/(R)-2-methylmalate dehydratase small subunit: 109347784. Then: (2R,3S)-3-Isopropylmalate <=> 2-Isopropylmaleate + H2O (R04001, EC 4.2.1.33). Catalysed by 3-isopropylmalate/(R)-2-methylmalate dehydratase large subunit: 109329038, 109340393, 109340669; 3-isopropylmalate/(R)-2-methylmalate dehydratase small subunit: 109347784.
Step 3: (2R,3S)-3-Isopropylmalate => 4-Methyl-2-oxopentanoate. (2R,3S)-3-Isopropylmalate + NAD+ <=> (2S)-2-Isopropyl-3-oxosuccinate + NADH + H+ (R04426, EC 1.1.1.85). Catalysed by 3-isopropylmalate dehydrogenase: 109342790, 109351158, 109358561. Then: 4-Methyl-2-oxopentanoate + CO2 <=> (2S)-2-Isopropyl-3-oxosuccinate (R01652). Non-enzymatic.

## Isoflavone biosynthesis, liquiritigenin/naringenin => daidzein/genistein (module M00941, complete in this genome)
Step 1: Liquiritigenin <=> 2,7,4'-Trihydroxyisoflavanone. Liquiritigenin + Oxygen + [Reduced NADPH---hemoprotein reductase] <=> 2,7,4'-Trihydroxyisoflavanone + H2O + [Oxidized NADPH---hemoprotein reductase] (R07777, EC 1.14.14.87). Catalysed by 2-hydroxyisoflavanone synthase: 109328965, 109334798, 109349375.
Step 2: 2,7,4'-Trihydroxyisoflavanone <=> Daidzein. 2,7,4'-Trihydroxyisoflavanone <=> Daidzein + H2O (R07317, EC 4.2.1.105). Catalysed by 2-hydroxyisoflavanone dehydratase: 109331604.
Step 3: New starting compound: Naringenin <=> 2-Hydroxy-2,3-dihydrogenistein. Naringenin + Oxygen + [Reduced NADPH---hemoprotein reductase] <=> 2-Hydroxy-2,3-dihydrogenistein + H2O + [Oxidized NADPH---hemoprotein reductase] (R07778, EC 1.14.14.87). Catalysed by 2-hydroxyisoflavanone synthase: 109328965, 109334798, 109349375.
Step 4: 2-Hydroxy-2,3-dihydrogenistein <=> Genistein. 2-Hydroxy-2,3-dihydrogenistein <=> Genistein + H2O (R06793, EC 4.2.1.105). Catalysed by 2-hydroxyisoflavanone dehydratase: 109331604.

## Lutein biosynthesis, plants, lycopene => lutein (module M01040, complete in this genome)
Step 1: Lycopene <=> delta-Carotene (R06963, EC 5.5.1.18). Catalysed by lycopene epsilon-cyclase: 109328578.
Step 2: delta-Carotene <=> alpha-Carotene (R06962, EC 5.5.1.19). Catalysed by lycopene beta-cyclase: 109358646.
Step 3: alpha-Carotene <=> Zeinoxanthin. alpha-Carotene + 2 Reduced ferredoxin + H+ + Oxygen <=> Zeinoxanthin + 2 Oxidized ferredoxin + H2O (R07530, EC 1.14.15.24, 1.14.-.-). Catalysed by beta-carotene 3-hydroxylase: 109346786, 109352248, 109354081; beta-ring hydroxylase: 109337020.
Step 4: Zeinoxanthin <=> Lutein. Zeinoxanthin + [Reduced NADPH---hemoprotein reductase] + Oxygen <=> Lutein + [Oxidized NADPH---hemoprotein reductase] + H2O (R07531, EC 1.14.14.158). Catalysed by carotenoid epsilon hydroxylase: 109360988.

## Xanthophyll cycle (module M01046, complete in this genome)
Step 1: Violaxanthin <=> Antheraxanthin. Violaxanthin + Ascorbate <=> Antheraxanthin + Dehydroascorbate + H2O (R07178, EC 1.23.5.1). Catalysed by violaxanthin de-epoxidase: 109329534.
Step 2: Antheraxanthin <=> Zeaxanthin. Antheraxanthin + Ascorbate <=> Zeaxanthin + Dehydroascorbate + H2O (R07179, EC 1.23.5.1). Catalysed by violaxanthin de-epoxidase: 109329534.
Step 3: Zeaxanthin <=> Antheraxanthin. Zeaxanthin + 2 Reduced ferredoxin + 2 H+ + Oxygen <=> Antheraxanthin + 2 Oxidized ferredoxin + H2O (R06946, EC 1.14.15.21). Catalysed by zeaxanthin epoxidase: 109332775, 109348163, 109363245.
Step 4: Antheraxanthin <=> Violaxanthin. Antheraxanthin + 2 Reduced ferredoxin + 2 H+ + Oxygen <=> Violaxanthin + 2 Oxidized ferredoxin + H2O (R06947, EC 1.14.15.21). Catalysed by zeaxanthin epoxidase: 109332775, 109348163, 109363245.

## Zeaxanthin biosynthesis, lycopene => beta-carotene => zeaxanthin (module M01045, complete in this genome)
Step 1: Lycopene <=> gamma-Carotene (R05341, EC 5.5.1.19). Catalysed by lycopene beta-cyclase: 109358646.
Step 2: gamma-Carotene <=> beta-Carotene (R03824, EC 5.5.1.19). Catalysed by lycopene beta-cyclase: 109358646.
Step 3: beta-Carotene <=> beta-Cryptoxanthin. beta-Carotene + 2 Reduced ferredoxin + H+ + Oxygen <=> beta-Cryptoxanthin + 2 Oxidized ferredoxin + H2O (R07558, EC 1.14.15.24, 1.14.-.-). Catalysed by beta-carotene 3-hydroxylase: 109346786, 109352248, 109354081; beta-ring hydroxylase: 109337020.
Step 4: beta-Cryptoxanthin <=> Zeaxanthin. beta-Cryptoxanthin + 2 Reduced ferredoxin + H+ + Oxygen <=> Zeaxanthin + 2 Oxidized ferredoxin + H2O (R07559, EC 1.14.15.24, 1.14.-.-). Catalysed by beta-carotene 3-hydroxylase: 109346786, 109352248, 109354081; beta-ring hydroxylase: 109337020.

## Ethylene biosynthesis, methionine => ethylene (module M00368, complete in this genome)
Step 1: L-Methionine <=> S-Adenosyl-L-methionine. Orthophosphate + Diphosphate + S-Adenosyl-L-methionine <=> ATP + L-Methionine + H2O (R00177, EC 2.5.1.6). Catalysed by S-adenosylmethionine synthetase: 109326564, 109328355, 109329787, 109331848, 109334279, 109338388, 109347603, 109354331, 109355910, 109359384, 109362178.
Step 2: S-Adenosyl-L-methionine <=> 1-Aminocyclopropane-1-carboxylate. S-Adenosyl-L-methionine <=> 1-Aminocyclopropane-1-carboxylate + 5'-Methylthioadenosine (R00179, EC 4.4.1.14). Catalysed by 1-aminocyclopropane-1-carboxylate synthase: 109330731, 109330942, 109349978, 109349996, 109351095, 109358370; 1-aminocyclopropane-1-carboxylate synthase 1/2/6: 109332274, 109337389, 109356400, 109359263.
Step 3: 1-Aminocyclopropane-1-carboxylate <=> Ethylene. 1-Aminocyclopropane-1-carboxylate + Ascorbate + Oxygen <=> Ethylene + Cyanide ion + Dehydroascorbate + CO2 + 2 H2O (R07214, EC 1.14.17.4). Catalysed by aminocyclopropanecarboxylate oxidase: 109326282, 109328346, 109330191, 109333359, 109334607, 109356783, 109361097.

## C10-C20 isoprenoid biosynthesis, bacteria (module M00364, complete in this genome)
Step 1: Dimethylallyl diphosphate + Isopentenyl diphosphate <=> Geranyl diphosphate. Dimethylallyl diphosphate + Isopentenyl diphosphate <=> Diphosphate + Geranyl diphosphate (R01658, EC 2.5.1.1). Catalysed by farnesyl diphosphate synthase: 109329135, 109334797, 109345473; geranylgeranyl diphosphate synthase, type II: 109331238, 109333367, 109348677, 109350091, 109362832; geranyl diphosphate synthase: 109331974, 109350135, 109358951.
Step 2: Geranyl diphosphate + Isopentenyl diphosphate <=> trans,trans-Farnesyl diphosphate. Geranyl diphosphate + Isopentenyl diphosphate <=> Diphosphate + trans,trans-Farnesyl diphosphate (R02003, EC 2.5.1.10). Catalysed by farnesyl diphosphate synthase: 109329135, 109334797, 109345473; geranylgeranyl diphosphate synthase, type II: 109331238, 109333367, 109348677, 109350091, 109362832.
Step 3: trans,trans-Farnesyl diphosphate + Isopentenyl diphosphate <=> Geranylgeranyl diphosphate. trans,trans-Farnesyl diphosphate + Isopentenyl diphosphate <=> Diphosphate + Geranylgeranyl diphosphate (R02061, EC 2.5.1.29). Catalysed by geranylgeranyl diphosphate synthase, type II: 109331238, 109333367, 109348677, 109350091, 109362832.

## Tyrosine biosynthesis, chorismate => arogenate => tyrosine (module M00040, complete in this genome)
Step 1: Chorismate <=> Prephenate (R01715, EC 5.4.99.5). Catalysed by chorismate mutase: 109335881, 109342621, 109344444, 109347360, 109350747, 109354722.
Step 2: Prephenate <=> L-Arogenate. Oxaloacetate + L-Arogenate <=> L-Aspartate + Prephenate (R01731, EC 2.6.1.78). Catalysed by bifunctional aspartate aminotransferase and glutamate/aspartate-prephenate aminotransferase: 109361317, 109362679.
